Amino sugar and nucleotide sugar metabolism in Candidatus Gastranaerophilus phascolarctosicola (metagenomic species pangenome msp_0882c)
Subsystem of Gut microbiome atlas model msp_0882c, a genome-scale metabolic model of Candidatus Gastranaerophilus phascolarctosicola (metagenomic species pangenome msp_0882c). It holds 19 reactions.
The model file names no subsystems; reactions are grouped by the subsystem or pathway that their identifiers have in BiGG, VMH, KEGG or MetaCyc, so a group may be only a fragment of its pathway.

1. Hexosaminidase, EC 3.2.1.52
   H2O + Chitobiose -> 2 N-Acetyl-D-glucosamine  (cytosol)

2. Protein-N(pai)-phosphohistidine:sugar N(pai)-phosphotransferase, EC 2.7.1.69
   H+ + N-Acetyl-D-glucosamine + Protein N-pros-phosphohistidine -> N-Acetyl-D-glucosamine 6-phosphate + Protein histidine  (cytosol)

3. N-Acetyl-D-glucosamine-6-phosphate amidohydrolase, EC 3.5.1.25
   H2O + N-Acetyl-D-glucosamine 6-phosphate -> Acetate + D-Glucosamine phosphate  (cytosol)

4. N-Acetyl-D-glucosamine 6-phosphate 2-epimerase, EC 5.1.3.9
   N-Acetyl-D-glucosamine 6-phosphate <-> N-Acetylmannosamine 6-phosphate  (cytosol)

5. CTP:N-acylneuraminate cytidylyltransferase, EC 2.7.7.43
   CTP + Neu5Ac -> PPi + CMP-N-acetylneuraminate  (cytosol)

6. CDPglucose 4,6-hydro-lyase, EC 4.2.1.45
   CDP-glucose -> H2O + CDP-4-dehydro-6-deoxy-D-glucose  (cytosol)

7. CDP-4-dehydro-3,6-dideoxy-D-glucose:NAD+ 3-oxydoreductase, EC 1.17.1.1
   NADH + H+ + CDP-4-dehydro-6-deoxy-D-glucose -> H2O + NAD + CDP-4-dehydro-3,6-dideoxy-D-glucose  (cytosol)

8. rxn02974, EC 1.-.-.-, 1.1.1.342
   NADPH + H+ + CDP-4-dehydro-3,6-dideoxy-D-glucose -> NADP + CDPparatose  (cytosol)

9. CDP-abequose:NADP+ 4-oxidoreductase, EC 1.1.1.-, 4.2.1.-
   NADPH + H+ + CDP-4-dehydro-3,6-dideoxy-D-glucose <-> NADP + CDP-abequose  (cytosol)

10. CDP-4-dehydro-3,6-dideoxy-D-glucose:NADP+ 3-oxydoreductase, EC 1.17.1.1
   NADPH + H+ + CDP-4-dehydro-6-deoxy-D-glucose -> H2O + NADP + CDP-4-dehydro-3,6-dideoxy-D-glucose  (cytosol)

11. CTP:N-acylneuraminate cytidylyltransferase, EC 2.7.7.43
   CTP + NeuNGc -> PPi + CMP-NeuNGc  (cytosol)

12. Acetyl-CoA:D-glucosamine-1-phosphate N-acetyltransferase, EC 2.3.1.157, 2.3.1.4
   Acetyl-CoA + D-Glucosamine1-phosphate -> CoA + H+ + N-Acetyl-D-glucosamine1-phosphate  (cytosol)

13. UTP:N-acetyl-alpha-D-glucosamine-1-phosphate uridylyltransferase, EC 2.7.7.23
   UTP + N-Acetyl-D-glucosamine1-phosphate <-> PPi + UDP-N-acetylglucosamine  (cytosol)

14. UDP-N-acetyl-D-glucosamine 2-epimerase, EC 5.1.3.14
   UDP-N-acetylglucosamine <-> UDP-N-acetyl-D-mannosamine  (cytosol)

15. rxn01953, EC 3.1.4.-, 5.1.3.14
   H2O + UDP-N-acetyl-D-mannosamine -> UDP + N-Acetyl-D-mannosamine  (cytosol)

16. Phosphoenolpyruvate:UDP-N-acetyl-D-glucosamine, EC 2.5.1.7
   UDP-N-acetylglucosamine + Phosphoenolpyruvate <-> Phosphate + H+ + UDP-N-acetylglucosamine enolpyruvate  (cytosol)

17. UDP-N-acetylmuramate:NADP+ oxidoreductase, EC 1.1.1.158
   NADH + H+ + UDP-N-acetylglucosamine enolpyruvate -> NAD + UDP-MurNAc  (cytosol)

18. UDP-N-acetylmuramate:NADP+ oxidoreductase, EC 1.1.1.158
   NADPH + H+ + UDP-N-acetylglucosamine enolpyruvate -> NADP + UDP-MurNAc  (cytosol)

19. N-acetylmuramate 6-phosphate hydrolase, EC 4.2.1.126
   H2O + MurNAc 6-phosphate -> D-Lactate + N-Acetyl-D-glucosamine 6-phosphate  (cytosol)